# Phosphatidylethanolamine Biosynthesis PE(16:0/20:0) (SMP0015155, PW016027)

Organism: Homo sapiens
Category: Metabolite Pathway / Metabolic

## Summary
Phosphatidylethanolamines (PE) are a class of phospholipids that incorporate a phosphoric acid headgroup into a diacylglycerol backbone. They are the second most abundant phospholipid in eukaryotic cell membranes, and contrary to phosphatidylcholine, it is concentrated with phosphatidylserine in the cell membrane's inner leaflet. In Homo sapiens, there exist two phosphatidylethanolamine biosynthesis pathways. In the visualization, all enzymes that are dark green in colour are membrane-localized. The first pathway synthesizes phosphatidylethanolamine from ethanolamine via the Kennedy pathway. First, the cytosol-localized enzyme choline/ethanolamine kinase catalyzes the conversion of choline into phosphocholine. Second, choline-phosphate cytidylyltransferase, localized to the endoplasmic reticulum membrane, catalyzes the conversion of phosphocholine to CDP-choline. Last, choline/ethanolaminephosphotransferase catalyzes phosphatidylcholine biosynthesis from CDP-choline. It requires either magnesium or manganese ions as cofactors. Phosphatidylethanolamine is also synthesized from phosphatidylserine at the mitochondrial inner membrane by phosphatidylserine decarboxylase. Phosphatidylserine, itself, is synthesized using a base-exchange reaction with phosphatidylcholine. This reaction is catalyzed by phosphatidylserine synthase which is located in the endoplasmic reticulum membrane.

## Proteins
Phosphatidylserine synthase 1 (PTDSS1, P48651); Phosphatidylserine decarboxylase proenzyme (PISD, Q9UG56); Ethanolamine-phosphate cytidylyltransferase (PCYT2, Q99447); Choline/ethanolaminephosphotransferase 1 (CEPT1, Q9Y6K0); Choline kinase alpha (CHKA, P35790)

## Metabolites
Adenosine diphosphate; Adenosine triphosphate; CDP-Ethanolamine; Carbon dioxide; Choline; Cytidine monophosphate; Cytidine triphosphate; DG(16:0/20:0/0:0); Ethanolamine; Hydrogen Ion; L-Serine; O-Phosphoethanolamine; PC(16:0/20:0); PE(16:0/20:0); PS(16:0/20:0); Pyrophosphate

## Reactions
1. Ethanolamine + Adenosine triphosphate => Adenosine diphosphate + Hydrogen Ion + O-Phosphoethanolamine; catalysed by Choline kinase alpha (CHKA); EC 2.7.1.82
2. Cytidine triphosphate + O-Phosphoethanolamine => CDP-Ethanolamine + Pyrophosphate; catalysed by Ethanolamine-phosphate cytidylyltransferase (PCYT2); EC 2.7.7.14
3. CDP-Ethanolamine + DG(16:0/20:0/0:0) => Cytidine monophosphate + PE(16:0/20:0); catalysed by Choline/ethanolaminephosphotransferase 1 (CEPT1)
4. PC(16:0/20:0) + L-Serine => Choline + PS(16:0/20:0); catalysed by Phosphatidylserine synthase 1 (PTDSS1); EC 2.7.8.-
5. PS(16:0/20:0) => PE(16:0/20:0) + Carbon dioxide; catalysed by Phosphatidylserine decarboxylase proenzyme (PISD)

## Linked pathways
Phosphatidylcholine Biosynthesis via PC(16:0/20:0)

## References
PMID 22791820, PMID 10893425, PMID 19915674, PMID 1618328, PMID 16554811, PMID 15489334, PMID 9083101, PMID 14702039